# Non-homologous end-joining - Mycobacterium tuberculosis variant bovis BCG Pasteur 1173P2
KEGG pathway mbb03450
Organism: Mycobacterium tuberculosis variant bovis BCG Pasteur 1173P2 (Prokaryotes > Bacteria > Actinomycetota > Mycobacterium)
Derived from the reference map by orthology, which does not show that the pathway is active here.
Class: Genetic Information Processing > Replication and repair

[Genes]
  BCG_0991c: Conserved hypothetical protein [K10979]
  BCG_0992: Possible ATP dependant DNA ligase [K01971; EC 6.5.1.1]
